AGORA2 Streptococcus pneumoniae GA62681, a genome-scale metabolic model of Streptococcus pneumoniae GA62681: subsystems with one or two reactions

1. 4-oxalocrotonate tautomerase, EC 5.3.2.6
   2-Hydroxymuconate ⇌ 4-Oxalocrotonate  (cytosol)
   Genes: CN36_RS07985
Subsystem: Benzoate degradation

1. acetolactate decarboxylase, EC 4.1.1.5
   (S)-2-Acetolactate + proton → (R)-Acetoin + Carbon dioxide  (cytosol)
   Genes: CN36_RS09580
2. acetoin dehydrogenase complex, EC 2.3.1.190
   (R)-Acetoin + Coenzyme A + Nicotinamide adenine dinucleotide ⇌ Acetaldehyde + Acetyl-CoA + proton + Nicotinamide adenine dinucleotide - reduced  (cytosol)
   Genes: CN36_RS08565 and CN36_RS08570 and CN36_RS08580 and CN36_RS08575
Subsystem: Butanoate metabolism

1. Acetyl Coenzyme A Acp Transacylase, EC 2.3.1.38
   acyl carrier protein + Acetyl-CoA ⇌ Acetyl-ACP + Coenzyme A  (cytosol)
   Genes: CN36_RS05300 and CN36_RS05275
2. Malonyl Coenzyme A-Acp Transacylase, EC 2.3.1.85
   acyl carrier protein + Malonyl-CoA ⇌ Coenzyme A + Malonyl-[acyl-carrier protein]  (cytosol)
   Genes: CN36_RS05290
Subsystem: Fatty acid oxidation

1. L-ascorbate 6-phosphate lactonase, EC 3.1.1.-
   L-ascorbate-6-phosphate + Water → 3-keto-L-gulonate-6-phosphate + proton  (cytosol)
   Genes: CN36_RS12710
Subsystem: Ascorbate and aldarate metabolism

1. biotin-carboxyl-carrier-protein:carbon-dioxide ligase (ADP-forming)
   Holocarboxylase (biotin covalent bound to Lys residue of apoC) + ATP + Bicarbonate → ADP + Carboxybiotin-carboxyl-carrier protein + proton + hydrogenphosphate  (cytosol)
   Genes: CN36_RS05305 and unknown gene and CN36_RS11950 and CN36_RS05315
Subsystem: Biotin metabolism

1. fumarate reductase, EC 1.3.99.1
   2-Demethylmenaquinol 8 + Fumarate → 2-Demethylmenaquinone 8 + Succinate  (cytosol)
2. fumarate reductase, EC 1.3.99.1
   Fumarate + Ubiquinol-8 → Ubiquinone-8 + Succinate  (cytosol)
Subsystem: Citric acid cycle

1. Glucosyltransferase IV, reversible, EC 2.4.1.-
   hydrogenphosphate + Sucrose ⇌ D-Fructose + D-Glucose 1-phosphate  (cytosol)
   Genes: CN36_RS11915
Subsystem: Lipopolysaccharide biosynthesis

1. glutamyl-tRNA reductase, EC 1.2.1.70
   L-Glutamyl-tRNA(Glu) + proton + Nicotinamide adenine dinucleotide phosphate - reduced → L-Glutamate 1-semialdehyde + Nicotinamide adenine dinucleotide phosphate + tRNA (Glu)  (cytosol)
2. Glutamyl-tRNA synthetase, EC 6.1.1.17
   ATP + L-glutamate + tRNA (Glu) → AMP + L-Glutamyl-tRNA(Glu) + Diphosphate  (cytosol)
   Genes: CN36_RS13005
Subsystem: tRNA Charging

1. Carboxylic Acid Dissociation, EC 4.2.1.1
   Carbon dioxide + Water ⇌ proton + Bicarbonate  (cytosol)
   Genes: CN36_RS03580
Subsystem: Miscellaneous

1. isochorismatase, EC 3.3.2.1
   Water + Isochorismate → 2,3-Dihydro-2,3-dihydroxybenzoate + Pyruvate  (cytosol)
   Genes: CN36_RS11185
Subsystem: Biosynthesis of siderophore group nonribosomal peptides

1. Phosphoglycolate Phosphatase, EC 3.1.3.18
   2-phosphonatoglycolate(3-) + Water → glycolate + hydrogenphosphate  (cytosol)
   Genes: CN36_RS03990
Subsystem: Glyoxylate and dicarboxylate metabolism

1. Inorganic Diphosphatase, EC 3.6.1.1
   Water + Diphosphate → proton + 2 hydrogenphosphate  (cytosol)
   Genes: CN36_RS10210
Subsystem: Oxidative phosphorylation

1. RE1944, EC 2.3.1.65
   ATP + Lipoate ⇌ lipoyl-AMP(1-) + Diphosphate  (cytosol)
   Genes: CN36_RS08560
Subsystem: Lipoate metabolism

1. Superoxide Dismutase, EC 1.15.1.1
   2 proton + 2 superoxide → Hydrogen peroxide + O2  (cytosol)
   Genes: CN36_RS06765
2. hydrogen peroxide reductase (thioredoxin), EC 1.11.1.7
   Hydrogen peroxide + Reduced thioredoxin → 2 Water + Oxidized thioredoxin  (cytosol)
   Genes: CN36_RS11350
Subsystem: ROS detoxification

1. Peptide-methionine thioredoxin-disulfide S-oxidoreductase
   Water + Peptide-L-methionine + Oxidized thioredoxin ⇌ Peptide-L-methionine (R)-S-oxide + Reduced thioredoxin  (cytosol)
   Genes: CN36_RS06305 or CN36_RS09430
Subsystem: Others

1. Thioredoxin reductase (EC 1.8.1.9)
   proton + Nicotinamide adenine dinucleotide phosphate - reduced + Oxidized thioredoxin ⇌ Nicotinamide adenine dinucleotide phosphate + Reduced thioredoxin  (cytosol)
   Genes: CN36_RS09850 or CN36_RS10350
Subsystem: Sulfur metabolism

1. D-Xylulose-5-phosphate:formaldehyde glycolaldehydetransferase
   formaldehyde + D-xylulose 5-phosphate(2-) ⇌ glycerone + Glyceraldehyde 3-phosphate  (cytosol)
Subsystem: Methane metabolism

1. ATP:(R)-Glycerate 3-Phosphotransferase Ec:2.7.1.31
   ATP + D-glycerate → 3-Phospho-D-glycerate + ADP + proton  (cytosol)
   Genes: CN36_RS08485 or CN36_RS05885 or CN36_RS11235
Subsystem: Unassigned